De Novo Triacylglycerol Biosynthesis TG(18:3(6Z,9Z,12Z)/22:4(7Z,10Z,13Z,16Z)/20:3(8Z,11Z,14Z)) (SMP0033368, PW034270)

Organism: Homo sapiens
Category: Metabolite Pathway / Metabolic

Description:
A triglyceride (TG, triacylglycerol, TAG, or triacylglyceride) is an ester derived from glycerol and three fatty acids. Triglycerides are the main constituents of body fat in humans and other animals, as well as vegetable fat. They are also present in the blood to enable the bidirectional transference of adipose fat and blood glucose from the liver, and are a major component of human skin oils. (Wikipedia) De novo biosynthesis of triglycerides is also known as the phosphatidic acid pathway, and it is mainly associated with the liver and adipose tissue. All membrane-localized enzymes are coloured dark green in the image. First, dihydroxyacetone phosphate (or glycerone phosphate) from glycolysis is used by the cytosolic enzyme glycerol-3-phosphate dehydrogenase [NAD(+)] to synthesize sn-glycerol 3-phosphate. Second, the mitochondrial outer membrane enzyme glycerol-3-phosphate acyltransferase esterifies an acyl-group to the sn-1 position of sn-glycerol 3-phosphate to form 1-acyl-sn-glycerol 3-phosphate (lysophosphatidic acid or LPA). The next three steps are localized to the endoplasmic reticulum membrane. The enzyme 1-acyl-sn-glycerol-3-phosphate acyltransferase converts LPA into phosphatidic acid (1,2-diacyl-sn-glycerol 3-phosphate) by esterifying an acyl-group to the sn-2 position of the glycerol backbone. Next, magnesium-dependent phosphatidate phosphatase catalyzes the conversion of phosphatidic acid into diacylglycerol. Last, the enzyme diacylglycerol O-acyltransferase synthesizes triacylglycerol from diacylglycerol and a fatty acyl-CoA.

Steps:
1. NADH + Dihydroxyacetone phosphate + Hydrogen Ion => NAD + Glycerol 3-phosphate; catalyst: Glycerol-3-phosphate dehydrogenase [NAD(+)], cytoplasmic (GPD1)
2. gamma-Linolenoyl-CoA + Glycerol 3-phosphate => Coenzyme A + LPA(18:3(6Z,9Z,12Z)/0:0); catalyst: Glycerol-3-phosphate acyltransferase 1, mitochondrial (GPAM)
3. LPA(18:3(6Z,9Z,12Z)/0:0) + Adrenoyl-CoA => Coenzyme A + PA(18:3(6Z,9Z,12Z)/22:4(7Z,10Z,13Z,16Z)); catalyst: 1-acyl-sn-glycerol-3-phosphate acyltransferase alpha (AGPAT1)
4. Water + PA(18:3(6Z,9Z,12Z)/22:4(7Z,10Z,13Z,16Z)) => DG(18:3(6Z,9Z,12Z)/22:4(7Z,10Z,13Z,16Z)/0:0) + Phosphate; catalyst: Phosphatidate phosphatase LPIN1 (LPIN1)
5. DG(18:3(6Z,9Z,12Z)/22:4(7Z,10Z,13Z,16Z)/0:0) + Dihomo-gamma-Linolenoyl-CoA => Coenzyme A + TG(18:3(6Z,9Z,12Z)/22:4(7Z,10Z,13Z,16Z)/20:3(8Z,11Z,14Z)); catalyst: Diacylglycerol O-acyltransferase 1 (DGAT1)

Linked pathways:
Glycolysis via Dihydroxyacetone phosphate

Proteins:
Glycerol-3-phosphate acyltransferase 1, mitochondrial (GPAM, Q9HCL2); Glycerol-3-phosphate dehydrogenase [NAD(+)], cytoplasmic (GPD1, P21695); 1-acyl-sn-glycerol-3-phosphate acyltransferase alpha (AGPAT1, Q99943); Diacylglycerol O-acyltransferase 1 (DGAT1, O75907); Phosphatidate phosphatase LPIN1 (LPIN1, Q14693)

Metabolites:
Adrenoyl-CoA; Coenzyme A; DG(18:3(6Z,9Z,12Z)/22:4(7Z,10Z,13Z,16Z)/0:0); Dihomo-gamma-Linolenoyl-CoA; Dihydroxyacetone phosphate; Glycerol 3-phosphate; Hydrogen Ion; LPA(18:3(6Z,9Z,12Z)/0:0); NAD; NADH; PA(18:3(6Z,9Z,12Z)/22:4(7Z,10Z,13Z,16Z)); Phosphate; TG(18:3(6Z,9Z,12Z)/22:4(7Z,10Z,13Z,16Z)/20:3(8Z,11Z,14Z)); Water; gamma-Linolenoyl-CoA

References:
PMID 18238778, PMID 21873652, PMID 16214399, PMID 8944226, PMID 24549054, PMID 7772607, PMID 14702039, PMID 17974005